Membrane Lipid Metabolism in an organism or community that the file does not name
Subsystem of NL_bin_26_pep (JianfengLiu1/Biohydrogen_GEMs_iMeta), a genome-scale metabolic model of an organism or community that the file does not name. It holds 47 reactions and 10 genes.
The model file names no subsystems; reactions are grouped by the subsystem or pathway that their identifiers have in BiGG, VMH, KEGG or MetaCyc, so a group may be only a fragment of its pathway.

- 3-Oxooctadecanoyl-CoA + Coenzyme A <=> Acetyl-CoA + Palmitoyl-CoA (n-C16:0CoA) in the cytosol. Acetyl-CoA acyltransferase (hexadecanoyl-CoA), (r), encoded by NL_bin_26_GM001692. Rhea 35279, 35280; MetaNetX MNXR95204.
- 2 Acetyl-CoA <=> Acetoacetyl-CoA + Coenzyme A in the cytosol. Acetyl-CoA C-acetyltransferase (EC 2.3.1.9), encoded by NL_bin_26_GM001692. Rhea 21036, 21037; KEGG R00238; MetaNetX MNXR95194.
- Acetoacetyl-CoA + H+ + Nicotinamide adenine dinucleotide - reduced <=> (S)-3-Hydroxybutanoyl-CoA + Nicotinamide adenine dinucleotide in the cytosol. 3-hydroxyacyl-CoA dehydrogenase (acetoacetyl-CoA) (EC 1.1.1.35), encoded by NL_bin_26_GM001693. Rhea 30799, 30800; KEGG R01975; MetaNetX MNXR100541.
- (S)-3-Hydroxybutanoyl-CoA + Nicotinamide adenine dinucleotide => Acetoacetyl-CoA + H+ + Nicotinamide adenine dinucleotide - reduced in the cytosol. 3-hydroxyacyl-CoA dehydrogenase (acetoacetyl-CoA) (EC 1.1.1.35), encoded by NL_bin_26_GM001092 or NL_bin_26_GM001693. Rhea 30799, 30800; KEGG R01975; MetaNetX MNXR100541.
- Acetoacetyl-CoA + Coenzyme A => 2 Acetyl-CoA in the cytosol. 3-ketoacyl-CoA thiolase (EC 2.3.1.9), encoded by NL_bin_26_GM001692. Rhea 21036, 21037; KEGG R00238; MetaNetX MNXR95194.
- Acetyl-CoA + Butanoyl-CoA <=> 3-Oxohexanoyl-CoA + Coenzyme A in the cytosol. Acetyl-CoA C-acyltransferase (butanoyl-CoA) (r) (EC 2.3.1.16, 2.3.1.9), encoded by NL_bin_26_GM001692. Rhea 31111, 31112; KEGG R01177; MetaNetX MNXR95196.
- 3-Oxohexanoyl-CoA + Coenzyme A => Acetyl-CoA + Butanoyl-CoA in the cytosol. 3-ketoacyl-CoA thiolase, encoded by NL_bin_26_GM001692.
- Acetyl-CoA + Hexanoyl-CoA (n-C6:0CoA) <=> 3-Oxooctanoyl-CoA + Coenzyme A in the cytosol. Acetyl-CoA C-acyltransferase (hexanoyl-CoA) (r) (EC 2.3.1.9), encoded by NL_bin_26_GM001692. MetaNetX MNXR95197.
- 3-Oxooctanoyl-CoA + Coenzyme A => Acetyl-CoA + Hexanoyl-CoA (n-C6:0CoA) in the cytosol. 3-ketoacyl-CoA thiolase, encoded by NL_bin_26_GM001692.
- Acetyl-CoA + Octanoyl-CoA (n-C8:0CoA) <=> 3-Oxodecanoyl-CoA + Coenzyme A in the cytosol. Acetyl-CoA C-acyltransferase (octanoyl-CoA) (r) (EC 2.3.1.16, 2.3.1.9), encoded by NL_bin_26_GM001692. Rhea 31087, 31088; KEGG R03778; MetaNetX MNXR95198.
- 3-Oxodecanoyl-CoA + Coenzyme A => Acetyl-CoA + Octanoyl-CoA (n-C8:0CoA) in the cytosol. 3-ketoacyl-CoA thiolase, encoded by NL_bin_26_GM001692.
- Acetyl-CoA + Decanoyl-CoA (n-C10:0CoA) <=> 3-Oxododecanoyl-CoA + Coenzyme A in the cytosol. Acetyl-CoA C-acyltransferase (decanoyl-CoA) (r) (EC 2.3.1.9), encoded by NL_bin_26_GM001692. MetaNetX MNXR95199.
- 3-Oxododecanoyl-CoA + Coenzyme A => Acetyl-CoA + Decanoyl-CoA (n-C10:0CoA) in the cytosol. 3-ketoacyl-CoA thiolase, encoded by NL_bin_26_GM001692.
- Acetyl-CoA + Dodecanoyl-CoA (n-C12:0CoA) <=> 3-Oxotetradecanoyl-CoA + Coenzyme A in the cytosol. Acetyl-CoA C-acyltransferase (dodecanoyl-CoA) (r) (EC 2.3.1.16, 2.3.1.9), encoded by NL_bin_26_GM001692. Rhea 31091, 31092; KEGG R03858; MetaNetX MNXR95201.
- 3-Oxotetradecanoyl-CoA + Coenzyme A => Acetyl-CoA + Dodecanoyl-CoA (n-C12:0CoA) in the cytosol. 3-ketoacyl-CoA thiolase, encoded by NL_bin_26_GM001692.
- Acetyl-CoA + Tetradecanoyl-CoA (n-C14:0CoA) <=> 3-Oxohexadecanoyl-CoA + Coenzyme A in the cytosol. Acetyl-CoA C-acyltransferase (tetradecanoyl-CoA) (r) (EC 2.3.1.155, 2.3.1.16, 2.3.1.9), encoded by NL_bin_26_GM001692. Rhea 18161, 18162; KEGG R03991; MetaNetX MNXR95203.
- 3-Oxohexadecanoyl-CoA + Coenzyme A => Acetyl-CoA + Tetradecanoyl-CoA (n-C14:0CoA) in the cytosol. 3-ketoacyl-CoA thiolase, encoded by NL_bin_26_GM001692.
- Acetyl-CoA + ATP + Bicarbonate => ADP + H+ + Malonyl CoA + Phosphate in the cytosol. Acetyl-CoA carboxylase (EC 6.4.1.2), encoded by NL_bin_26_GM000516 or NL_bin_26_GM001270 or NL_bin_26_GM001671 or (NL_bin_26_GM001270 and NL_bin_26_GM001671) or (NL_bin_26_GM000792 and NL_bin_26_GM001270 and NL_bin_26_GM001671). Rhea 11308, 11309; KEGG R00742; MetaNetX MNXR95219.
- Acyl carrier protein + Malonyl CoA <=> Coenzyme A + Malonyl-[acyl-carrier protein] in the cytosol. Malonyl-CoA-ACP transacylase (EC 2.3.1.-, 2.3.1.0, 2.3.1.39, 2.3.1.85, 2.3.1.86), encoded by NL_bin_26_GM000955. KEGG R01626; MetaNetX MNXR101421.
- Acetyl-CoA + Propanoyl-CoA <=> 3-Ocopentanoyl-CoA + Coenzyme A in the cytosol. Acetyl-CoA C-acyltransferase (3-oxovaleryl-CoA), encoded by NL_bin_26_GM001692. MetaNetX MNXR105195.
- 3-Ocopentanoyl-CoA + H+ + Nicotinamide adenine dinucleotide - reduced <=> 3-Hydroxypentoyl-CoA + Nicotinamide adenine dinucleotide in the cytosol. 3-hydroxyacyl-CoA dehydrogenase (3-hydroxyacyl-CoA dehydrogenase (3-oxovaleryl-CoA)), encoded by NL_bin_26_GM001693. MetaNetX MNXR100745.
- 3-Hydroxypentoyl-CoA <=> H2O + Pent-2-enoyl-CoA in the cytosol. 3-hydroxyacyl-CoA dehydratase (3-hydroxypentanoyl-CoA), no gene assigned. MetaNetX MNXR105198.
- Flavin adenine dinucleotide oxidized + Tetradecanoyl-CoA (n-C14:0CoA) <=> Flavin adenine dinucleotide reduced + Trans-Tetradec-2-enoyl-CoA in the cytosol. Acyl-CoA dehydrogenase (tetradecanoyl-CoA) (EC 1.3.3.6, 1.3.8.7, 1.3.8.8, 1.3.8.9, 1.3.99.-, 1.3.99.3), encoded by NL_bin_26_GM001694. Rhea 28358, 28359; KEGG R03990; MetaNetX MNXR95300.
- Tetradecenoyl-CoA (n-C14:1CoA) <=> Trans-Tetradec-2-enoyl-CoA in the cytosol. 3-cis-2-trans-enoyl-CoA isomerase (EC 5.3.3.8), no gene assigned. MetaNetX MNXR96940.
- (S)-3-Hydroxytetradecanoyl-CoA <=> H2O + Trans-Tetradec-2-enoyl-CoA in the cytosol. 3-hydroxyacyl-CoA dehydratase (3-hydroxytetradecanoyl-CoA) (EC 4.2.1.17, 4.2.1.74), no gene assigned. Rhea 31171, 31172; KEGG R04740; MetaNetX MNXR97891.
- 3-Oxohexadecanoyl-CoA + H+ + Nicotinamide adenine dinucleotide - reduced <=> (S)-3-Hydroxyhexadecanoyl-CoA + Nicotinamide adenine dinucleotide in the cytosol. 3-hydroxyacyl-CoA dehydrogenase (3-oxohexadecanoyl-CoA) (EC 1.1.1.211, 1.1.1.35), encoded by NL_bin_26_GM001693. Rhea 31159, 31160; KEGG R04737; MetaNetX MNXR100548.
- (S)-3-Hydroxyhexadecanoyl-CoA <=> H2O + Trans-Hexadec-2-enoyl-CoA in the cytosol. 3-hydroxyacyl-CoA dehydratase (3-hydroxyhexadecanoyl-CoA) (EC 4.2.1.17, 4.2.1.74), no gene assigned. Rhea 31163, 31164; KEGG R04738; MetaNetX MNXR97892.
- Flavin adenine dinucleotide oxidized + Palmitoyl-CoA (n-C16:0CoA) <=> Flavin adenine dinucleotide reduced + Trans-Hexadec-2-enoyl-CoA in the cytosol. Acyl-CoA dehydrogenase (hexadecanoyl-CoA) (EC 1.3.3.6, 1.3.8.7, 1.3.8.8, 1.3.8.9, 1.3.99.-, 1.3.99.3), encoded by NL_bin_26_GM001694. Rhea 30747, 30748; KEGG R01279; MetaNetX MNXR95301.
- Hexadecenoyl-CoA (n-C16:1CoA) <=> Trans-Hexadec-2-enoyl-CoA in the cytosol. 3-cis-2-trans-enoyl-CoA isomerase (EC 5.3.3.8), no gene assigned. MetaNetX MNXR96941.
- Dodecanoyl-CoA (n-C12:0CoA) + Flavin adenine dinucleotide oxidized <=> Trans-Dodec-2-enoyl-CoA + Flavin adenine dinucleotide reduced in the cytosol. Acyl-CoA dehydrogenase (dodecanoyl-CoA) (EC 1.3.3.6, 1.3.8.7, 1.3.8.8, 1.3.99.-, 1.3.99.3), encoded by NL_bin_26_GM001694. Rhea 31039, 31040; KEGG R03857; MetaNetX MNXR95299.
- 3-Oxotetradecanoyl-CoA + H+ + Nicotinamide adenine dinucleotide - reduced <=> (S)-3-Hydroxytetradecanoyl-CoA + Nicotinamide adenine dinucleotide in the cytosol. 3-hydroxyacyl-CoA dehydrogenase (3-oxotetradecanoyl-CoA) (EC 1.1.1.211, 1.1.1.35), encoded by NL_bin_26_GM001693. Rhea 31167, 31168; KEGG R04739; MetaNetX MNXR100547.
- Decanoyl-CoA (n-C10:0CoA) + Flavin adenine dinucleotide oxidized <=> Trans-Dec-2-enoyl-CoA + Flavin adenine dinucleotide reduced in the cytosol. Acyl-CoA dehydrogenase (decanoyl-CoA) (EC 1.3.99.3), encoded by NL_bin_26_GM001694. MetaNetX MNXR95298.
- (S)-3-Hydroxydecanoyl-CoA <=> Trans-Dec-2-enoyl-CoA + H2O in the cytosol. 3-hydroxyacyl-CoA dehydratase (3-hydroxydecanoyl-CoA) (EC 4.2.1.17, 4.2.1.74), no gene assigned. Rhea 31191, 31192; KEGG R04744; MetaNetX MNXR97889.
- 3-Oxododecanoyl-CoA + H+ + Nicotinamide adenine dinucleotide - reduced <=> (S)-3-Hydroxydodecanoyl-CoA + Nicotinamide adenine dinucleotide in the cytosol. 3-hydroxyacyl-CoA dehydrogenase (3-oxododecanoyl-CoA) (EC 1.1.1.211, 1.1.1.35), encoded by NL_bin_26_GM001693. Rhea 31179, 31180; KEGG R04741; MetaNetX MNXR100546.
- Flavin adenine dinucleotide oxidized + Octanoyl-CoA (n-C8:0CoA) <=> Flavin adenine dinucleotide reduced + Trans-Oct-2-enoyl-CoA in the cytosol. Acyl-CoA dehydrogenase (octanoyl-CoA) (EC 1.3.3.6, 1.3.8.7, 1.3.8.8, 1.3.99.-, 1.3.99.3), encoded by NL_bin_26_GM001694. Rhea 30943, 30944; KEGG R03777; MetaNetX MNXR95304.
- (S)-3-Hydroxyoctanoyl-CoA <=> H2O + Trans-Oct-2-enoyl-CoA in the cytosol. 3-hydroxyacyl-CoA dehydratase (3-hydroxyoctanoyl-CoA) (EC 4.2.1.17, 4.2.1.74), no gene assigned. Rhea 31199, 31200; KEGG R04746; MetaNetX MNXR97888.
- 3-Oxodecanoyl-CoA + H+ + Nicotinamide adenine dinucleotide - reduced <=> (S)-3-Hydroxydecanoyl-CoA + Nicotinamide adenine dinucleotide in the cytosol. 3-hydroxyacyl-CoA dehydrogenase (3-oxodecanoyl-CoA) (EC 1.1.1.211, 1.1.1.35), encoded by NL_bin_26_GM001693. Rhea 31187, 31188; KEGG R04743; MetaNetX MNXR100545.
- Flavin adenine dinucleotide oxidized + Hexanoyl-CoA (n-C6:0CoA) <=> Flavin adenine dinucleotide reduced + Trans-Hex-2-enoyl-CoA in the cytosol. Acyl-CoA dehydrogenase (hexanoyl-CoA) (EC 1.3.99.3), encoded by NL_bin_26_GM001694. MetaNetX MNXR95303.
- (S)-3-Hydroxyhexanoyl-CoA <=> H2O + Trans-Hex-2-enoyl-CoA in the cytosol. 3-hydroxyacyl-CoA dehydratase (3-hydroxyhexanoyl-CoA) (EC 4.2.1.17, 4.2.1.74), no gene assigned. Rhea 30547, 30548; KEGG R04749; MetaNetX MNXR97886.
- 3-Oxooctanoyl-CoA + H+ + Nicotinamide adenine dinucleotide - reduced <=> (S)-3-Hydroxyoctanoyl-CoA + Nicotinamide adenine dinucleotide in the cytosol. 3-hydroxyacyl-CoA dehydrogenase (3-oxooctanoyl-CoA) (EC 1.1.1.211, 1.1.1.35), encoded by NL_bin_26_GM001693. Rhea 31195, 31196; KEGG R04745; MetaNetX MNXR100544.
- Butanoyl-CoA + Flavin adenine dinucleotide oxidized => Crotonoyl-CoA + Flavin adenine dinucleotide reduced in the cytosol. Acyl-CoA dehydrogenase (butanoyl-CoA) (EC 1.3.3.6, 1.3.8.1, 1.3.8.7, 1.3.99.-, 1.3.99.3), encoded by NL_bin_26_GM001694. Rhea 24004, 24005; KEGG R01175; MetaNetX MNXR95302.
- Crotonoyl-CoA + Flavin adenine dinucleotide reduced => Butanoyl-CoA + Flavin adenine dinucleotide oxidized in the cytosol. Acyl-CoA dehydrogenase (butanoyl-CoA), encoded by NL_bin_26_GM000231 or NL_bin_26_GM001694.
- 3-Oxohexanoyl-CoA + H+ + Nicotinamide adenine dinucleotide - reduced <=> (S)-3-Hydroxyhexanoyl-CoA + Nicotinamide adenine dinucleotide in the cytosol. 3-hydroxyacyl-CoA dehydrogenase (3-oxohexanoyl-CoA) (EC 1.1.1.211, 1.1.1.35), encoded by NL_bin_26_GM001693. Rhea 31143, 31144; KEGG R04748; MetaNetX MNXR100543.
- Flavin adenine dinucleotide oxidized + Stearoyl-CoA (n-C18:0CoA) <=> Flavin adenine dinucleotide reduced + Trans-Octadec-2-enoyl-CoA in the cytosol. Acyl-CoA dehydrogenase (octadecanoyl-CoA), encoded by NL_bin_26_GM001694. Rhea 40843, 40844; MetaNetX MNXR95317.
- Octadecenoyl-CoA (n-C18:1CoA) <=> Trans-Octadec-2-enoyl-CoA in the cytosol. 3-cis-2-trans-enoyl-CoA isomerase (EC 5.3.3.8), no gene assigned. MetaNetX MNXR96942.
- (S)-3-Hydroxyoctadecanoyl-CoA <=> H2O + Trans-Octadec-2-enoyl-CoA in the cytosol. 3-hydroxyacyl-CoA dehydratase (3-hydroxyoctadecanoyl-CoA) (EC 4.2.1.134, 4.2.1.17), no gene assigned. MetaNetX MNXR97893.
- 3-Oxooctadecanoyl-CoA + H+ + Nicotinamide adenine dinucleotide - reduced <=> (S)-3-Hydroxyoctadecanoyl-CoA + Nicotinamide adenine dinucleotide in the cytosol. 3-hydroxyacyl-CoA dehydrogenase (3-oxooctadecanoyl-CoA), peroxisomal (EC 1.1.1.35), encoded by NL_bin_26_GM001693. MetaNetX MNXR100549.